Pathway: Fatty acid metabolism - Thermococcus guaymasensis
KEGG pathway tgy01212
Organism: Thermococcus guaymasensis (Prokaryotes > Archaea > Methanobacteriota > Thermococcus)
Projected from a reference pathway through KEGG orthologs, so not all of it need apply to this organism.
Class: Pathway map

## Reactions
Acetoacetyl-[acp] => (3R)-3-Hydroxybutanoyl-[acyl-carrier protein]. (3R)-3-Hydroxybutanoyl-[acyl-carrier protein] + NADP+ <=> Acetoacetyl-[acp] + NADPH + H+ (R04533, EC 1.1.1.100). Catalysed by 3-oxoacyl-[acyl-carrier protein] reductase: X802_09225.
3-Oxohexanoyl-[acp] => (3R)-3-Hydroxyhexanoyl-[acyl-carrier protein]. (3R)-3-Hydroxyhexanoyl-[acyl-carrier protein] + NADP+ <=> 3-Oxohexanoyl-[acp] + NADPH + H+ (R04953, EC 1.1.1.100). Catalysed by 3-oxoacyl-[acyl-carrier protein] reductase: X802_09225.
3-Oxooctanoyl-[acp] => (3R)-3-Hydroxyoctanoyl-[acyl-carrier protein]. (3R)-3-Hydroxyoctanoyl-[acyl-carrier protein] + NADP+ <=> 3-Oxooctanoyl-[acp] + NADPH + H+ (R04536, EC 1.1.1.100). Catalysed by 3-oxoacyl-[acyl-carrier protein] reductase: X802_09225.
3-Oxodecanoyl-[acp] => (3R)-3-Hydroxydecanoyl-[acyl-carrier protein]. (3R)-3-Hydroxydecanoyl-[acyl-carrier protein] + NADP+ <=> 3-Oxodecanoyl-[acp] + NADPH (R04534, EC 1.1.1.100). Catalysed by 3-oxoacyl-[acyl-carrier protein] reductase: X802_09225.
3-Oxododecanoyl-[acp] => (3R)-3-Hydroxydodecanoyl-[acyl-carrier protein]. (3R)-3-Hydroxydodecanoyl-[acyl-carrier protein] + NADP+ <=> 3-Oxododecanoyl-[acp] + NADPH + H+ (R04964, EC 1.1.1.100). Catalysed by 3-oxoacyl-[acyl-carrier protein] reductase: X802_09225.
3-Oxotetradecanoyl-[acp] => (3R)-3-Hydroxytetradecanoyl-[acyl-carrier protein]. (3R)-3-Hydroxytetradecanoyl-[acyl-carrier protein] + NADP+ <=> 3-Oxotetradecanoyl-[acp] + NADPH + H+ (R04566, EC 1.1.1.100). Catalysed by 3-oxoacyl-[acyl-carrier protein] reductase: X802_09225.
3-Oxohexadecanoyl-[acp] => (3R)-3-Hydroxypalmitoyl-[acyl-carrier protein]. (3R)-3-Hydroxypalmitoyl-[acyl-carrier protein] + NADP+ <=> 3-Oxohexadecanoyl-[acp] + NADPH + H+ (R04543, EC 1.1.1.100). Catalysed by 3-oxoacyl-[acyl-carrier protein] reductase: X802_09225.
3-Oxohexanoyl-CoA <=> Butanoyl-CoA + Acetyl-CoA. Acetyl-CoA + Butanoyl-CoA <=> CoA + 3-Oxohexanoyl-CoA (R01177, EC 2.3.1.9). Catalysed by acetyl-CoA C-acetyltransferase: X802_06240.
Acetoacetyl-CoA <=> Acetyl-CoA. 2 Acetyl-CoA <=> CoA + Acetoacetyl-CoA (R00238, EC 2.3.1.9). Catalysed by acetyl-CoA C-acetyltransferase: X802_06240.
3-Oxostearoyl-[acp] => (3R)-3-Hydroxyoctadecanoyl-[acyl-carrier protein]. 3-Oxostearoyl-[acp] + NADPH + H+ <=> (3R)-3-Hydroxyoctadecanoyl-[acyl-carrier protein] + NADP+ (R07763, EC 1.1.1.100). Catalysed by 3-oxoacyl-[acyl-carrier protein] reductase: X802_09225.
